pentose phosphate pathway (oxidative branch) I in an organism or community that the file does not name
Subsystem of GCA_900106755.1 (dienerlab/2026_strain_course), a genome-scale metabolic model of an organism or community that the file does not name. It holds 6 reactions and 3 genes.

1. D-glucose-6-phosphate:NADP+ 1-oxidoreductase (rxn00604_c0), EC 1.1.1.49
   NADP + D-glucose-6-phosphate <-> H+ + NADPH + 6-phospho-D-glucono-1-5-lactone  (cytosol)
   Genes: FNNN01000003_1_176

2. 6-Phospho-D-glucono-1,5-lactone lactonohydrolase (rxn01476_c0), EC 3.1.1.31
   H2O + 6-phospho-D-glucono-1-5-lactone -> H+ + 6-Phospho-D-gluconate  (cytosol)
   Genes: FNNN01000014_1_117

3. 6-Phospho-D-gluconate:NADP+ 2-oxidoreductase (decarboxylating) (rxn01115_c0), EC 1.1.1.44
   NADP + 6-Phospho-D-gluconate -> CO2 + NADPH + D-Ribulose5-phosphate  (cytosol)
   Genes: FNNN01000003_1_177

4. rxn11040 (rxn11040_c0), EC 1.1.1.44
   NAD + 6-Phospho-D-gluconate -> CO2 + NADH + D-Ribulose5-phosphate  (cytosol)
   Genes: FNNN01000003_1_177

5. beta-D-Glucose-6-phosphate:NADP+ 1-oxoreductase (rxn01975_c0), EC 1.1.1.49
   NADP + beta-D-Glucose 6-phosphate <-> H+ + NADPH + 6-phospho-D-glucono-1-5-lactone  (cytosol)
   Genes: FNNN01000003_1_176

6. D-glucose-6-phosphate:NADP+ 1-oxidoreductase (rxn15072_c0), EC 1.1.1.49
   NADP + 6-O-phosphonato-alpha-D-glucopyranose <-> H+ + NADPH + 6-phospho-D-glucono-1-5-lactone  (cytosol)
   Genes: FNNN01000003_1_176

Genes: FNNN01000003_1_176, FNNN01000003_1_177, FNNN01000014_1_117